Degradation of aromatic compounds - Mycobacteroides salmoniphilum
KEGG pathway msal01220
Organism: Mycobacteroides salmoniphilum (Prokaryotes > Bacteria > Actinomycetota > Mycobacteroides)
The steps and any description are KEGG's general ones. This genome's genes are matched to them by orthology.
Class: Pathway map

## Reactions
2-Hydroxy-2,4-pentadienoate => 4-Hydroxy-2-oxopentanoate. 2-Hydroxy-2,4-pentadienoate + H2O <=> 4-Hydroxy-2-oxopentanoate (R02601, EC 4.2.1.80). Catalysed by 2-keto-4-pentenoate hydratase: tesE (DSM43276_00542).
4-Hydroxy-2-oxopentanoate => Pyruvate + Acetaldehyde. Acetaldehyde + Pyruvate <=> 4-Hydroxy-2-oxopentanoate (R00750, EC 4.1.3.39). Catalysed by 4-hydroxy 2-oxovalerate aldolase: DSM43276_00544.
Acetaldehyde => Acetyl-CoA. Acetaldehyde + CoA + NAD+ <=> Acetyl-CoA + NADH + H+ (R00228, EC 1.2.1.10). Catalysed by acetaldehyde dehydrogenase: mhpF (DSM43276_00543).
trans-3-Hydroxycinnamate => trans-2,3-Dihydroxycinnamate. trans-3-Hydroxycinnamate + Oxygen + NADH + H+ <=> trans-2,3-Dihydroxycinnamate + H2O + NAD+ (R06787, EC 1.14.13.127). Catalysed by 3-(3-hydroxy-phenyl)propionate hydroxylase: mhpA_3 (DSM43276_03570).
4-Methylbenzyl alcohol => p-Tolualdehyde. 4-Methylbenzyl alcohol + NAD+ <=> p-Tolualdehyde + NADH + H+ (R05282, EC 1.1.1.90). Catalysed by aryl-alcohol dehydrogenase: geoA (DSM43276_04246).
2-Methylbenzyl alcohol => 2-Methylbenzaldehyde. 2-Methylbenzyl alcohol + NAD+ <=> 2-Methylbenzaldehyde + NADH + H+ (R05348, EC 1.1.1.90). Catalysed by aryl-alcohol dehydrogenase: geoA.
3-Methylbenzyl alcohol => 3-Methylbenzaldehyde. 3-Methylbenzyl alcohol + NAD+ <=> 3-Methylbenzaldehyde + NADH + H+ (R05347, EC 1.1.1.90). Catalysed by aryl-alcohol dehydrogenase: geoA.
2-Oxo-2,3-dihydrofuran-5-acetate => 3-Oxoadipate. 2-Oxo-2,3-dihydrofuran-5-acetate + H2O <=> 3-Oxoadipate (R02991, EC 3.1.1.24). Catalysed by 3-oxoadipate enol-lactonase: catD_1 (DSM43276_00297), ydjP (DSM43276_00402).
Benzyl alcohol => Benzaldehyde. Benzyl alcohol + NAD+ <=> Benzaldehyde + NADH + H+ (R01763, EC 1.1.1.90). Catalysed by aryl-alcohol dehydrogenase: geoA.
2-Carboxy-2,5-dihydro-5-oxofuran-2-acetate => 2-Oxo-2,3-dihydrofuran-5-acetate. 2-Carboxy-2,5-dihydro-5-oxofuran-2-acetate <=> 2-Oxo-2,3-dihydrofuran-5-acetate + CO2 (R03470, EC 4.1.1.44). Catalysed by 4-carboxymuconolactone decarboxylase: DSM43276_01087.
3,4-Dihydroxy-9,10-secoandrosta-1,3,5(10)-triene-9,17-dione => 3-Hydroxy-5,9,17-trioxo-4,5:9,10-disecoandrosta-1(10),2-dien-4-oate. 3,4-Dihydroxy-9,10-secoandrosta-1,3,5(10)-triene-9,17-dione + Oxygen <=> 3-Hydroxy-5,9,17-trioxo-4,5:9,10-disecoandrosta-1(10),2-dien-4-oate (R04597, EC 1.13.11.25). Catalysed by 3,4-dihydroxy-9,10-secoandrosta-1,3,5(10)-triene-9,17-dione 4,5-dioxygenase: hsaC (DSM43276_00503).
3-(3-Hydroxyphenyl)propanoic acid => 3-(2,3-Dihydroxyphenyl)propanoate. 3-(3-Hydroxyphenyl)propanoic acid + Oxygen + NADH + H+ <=> 3-(2,3-Dihydroxyphenyl)propanoate + H2O + NAD+ (R06786, EC 1.14.13.127). Catalysed by 3-(3-hydroxy-phenyl)propionate hydroxylase: mhpA_3.
1-Hydroxymethylnaphthalene => 1-Naphthaldehyde. 1-Hydroxymethylnaphthalene + NAD+ <=> 1-Naphthaldehyde + NADH + H+ (R06917, EC 1.1.1.1). Catalysed by S-(hydroxymethyl)glutathione dehydrogenase / alcohol dehydrogenase: DSM43276_04401; alcohol dehydrogenase, propanol-preferring: adh_2 (DSM43276_02293), adhT (DSM43276_04508).
(2-Naphthyl)methanol => 2-Naphthaldehyde. (2-Naphthyl)methanol + NAD+ <=> 2-Naphthaldehyde + NADH + H+ (R06927, EC 1.1.1.1). Catalysed by S-(hydroxymethyl)glutathione dehydrogenase / alcohol dehydrogenase: DSM43276_04401; alcohol dehydrogenase, propanol-preferring: adh_2, adhT.
